Ecoli.tcds.top3.gramNegN.cim8.manual (NoraBeier/cAAMsGEMs_of_SIHUMIx): Murein Recycling
Organism: an organism or community that the file does not name
38 reactions and 42 genes.
The model file names no subsystems; reactions are grouped by the subsystem or pathway that their identifiers have in BiGG, VMH, KEGG or MetaCyc, so a group may be only a fragment of its pathway.

1. D-alanine-D-alanine dipeptidase (ALAALAD), EC 3.4.13.22
   D-Alanyl-D-alanine + H2O -> 2 D-Alanine  (cytosol)
   Genes: lcl_U00096_3_prot_AAC74561_1_1471

2. Murein D,D-endopeptidase (murein3px4p) (periplasm) (MDDEP2pp)
   H2O + Two disacharide linked murein units, tripeptide crosslinked tetrapeptide (A2pm->D-ala) (middle of chain) -> Two linked disacharide tetrapeptide and tripeptide murein units (uncrosslinked, middle of chain)  (periplasm)
   Genes: lcl_U00096_3_prot_AAC73479_1_368 or lcl_U00096_3_prot_AAC74727_1_1646 or lcl_U00096_3_prot_AAC74926_2_1849 or lcl_U00096_3_prot_AAC75195_2_2111 or lcl_U00096_3_prot_AAC75236_1_2152 or lcl_U00096_3_prot_AAC75388_1_2304 or lcl_U00096_3_prot_AAC76214_1_3118

3. Murein lytic transglycosylase (murein4p3p) (periplasm) (MLTGY2pp)
   Two linked disacharide tetrapeptide and tripeptide murein units (uncrosslinked, middle of chain) -> N-Acetyl-D-glucosamine(anhydrous)N-Acetylmuramyl-tripeptide + N-Acetyl-D-glucosamine(anhydrous)N-Acetylmuramyl-tetrapeptide  (periplasm)
   Genes: lcl_U00096_3_prot_AAC73316_1_208 or lcl_U00096_3_prot_AAC74181_1_1069 or lcl_U00096_3_prot_AAC74277_2_1167 or lcl_U00096_3_prot_AAC75611_2_2531 or lcl_U00096_3_prot_AAC75743_1_2654 or lcl_U00096_3_prot_AAC75855_1_2766 or lcl_U00096_3_prot_AAC76000_2_2907 or lcl_U00096_3_prot_AAC77345_2_4291

4. N-Acetyl-D-glucosamine(anhydrous)N-Acetylmuramyl-tripeptide amidase (periplasm) (AGM3PApp)
   N-Acetyl-D-glucosamine(anhydrous)N-Acetylmuramyl-tripeptide + H2O -> L-alanine-D-glutamate-meso-2,6-diaminoheptanedioate + N-Acetyl-D-glucosamine(anhydrous)N-Acetylmuramic acid  (periplasm)
   Genes: lcl_U00096_3_prot_AAC73954_1_842 or lcl_U00096_3_prot_AAC75488_1_2405 or lcl_U00096_3_prot_AAC75856_2_2767 or lcl_U00096_3_prot_AAC77126_1_4077

5. Tripeptide (LalaDgluMdap) transport via ABC system (periplasm) (3PEPTabcpp)
   L-alanine-D-glutamate-meso-2,6-diaminoheptanedioate [periplasm] + ATP [cytosol] + H2O [cytosol] -> L-alanine-D-glutamate-meso-2,6-diaminoheptanedioate [cytosol] + ADP [cytosol] + H+ [cytosol] + Phosphate [cytosol]
   Genes: lcl_U00096_3_prot_AAC74326_1_1219 or (lcl_U00096_3_prot_AAC75238_2_2154 and lcl_U00096_3_prot_AAC75239_1_2155 and lcl_U00096_3_prot_AAC75240_1_2156 and lcl_U00096_3_prot_AAC75241_1_2157) or (lcl_U00096_3_prot_AAC74325_1_1218 and lcl_U00096_3_prot_AAC74326_1_1219 and lcl_U00096_3_prot_AAC74327_1_1220 and lcl_U00096_3_prot_AAC74329_1_1222 and lcl_U00096_3_prot_AAT48129_1_1221) or (lcl_U00096_3_prot_AAC74326_1_1219 and lcl_U00096_3_prot_AAC74327_1_1220 and lcl_U00096_3_prot_AAC74329_1_1222 and lcl_U00096_3_prot_AAC74411_2_1313 and lcl_U00096_3_prot_AAT48129_1_1221)

6. L-alanyl-gamma-D-glutamyl-meso-diaminopimelate hydrolase (LADGMDH)
   L-alanine-D-glutamate-meso-2,6-diaminoheptanedioate + H2O -> Meso-2,6-Diaminoheptanedioate + L-alanine-D-glutamate  (cytosol)
   Genes: lcl_U00096_3_prot_AAC74408_2_1308

7. L-alanyl-gamma-glutamate epimerase (ALAGLUE), EC 5.1.1.20
   L-alanine-D-glutamate <-> L-alanine-L-glutamate  (cytosol)
   Genes: lcl_U00096_3_prot_AAC74407_2_1307

8. L-alanyl-gamma-L-glutamate peptidase (LALGP), EC 3.4.13.18
   L-alanine-L-glutamate + H2O -> L-Alanine + L-Glutamate  (cytosol)
   Genes: lcl_U00096_3_prot_AAC73341_1_229

9. UDP-N-acetylmuramate:L-alanyl-gamma-D-glutamyl-meso-diaminopimelate ligase (UM3PL)
   L-alanine-D-glutamate-meso-2,6-diaminoheptanedioate + ATP + UDP-N-acetylmuramate -> ADP + H+ + Phosphate + UDP-N-acetylmuramoyl-L-alanyl-D-gamma-glutamyl-meso-2,6-diaminopimelate  (cytosol)
   Genes: lcl_U00096_3_prot_AAC77190_1_4138

10. GlcNAc-anhMurNAc transport in via proton symport (periplasm) (AGMt2pp)
   N-Acetyl-D-glucosamine(anhydrous)N-Acetylmuramic acid [periplasm] + H+ [periplasm] -> N-Acetyl-D-glucosamine(anhydrous)N-Acetylmuramic acid [cytosol] + H+ [cytosol]
   Genes: lcl_U00096_3_prot_AAC73536_1_424

11. N-Acetyl-D-glucosamine(anhydrous)N-Acetylmuramyl beta -1,4-N-acetylglucosaminidase (AGMH)
   N-Acetyl-D-glucosamine(anhydrous)N-Acetylmuramic acid + H2O -> N-Acetyl-D-glucosamine + 1,6-anhydrous-N-Acetylmuramate  (cytosol)
   Genes: lcl_U00096_3_prot_AAC74191_1_1079

12. N-acetylglucosamine kinase (ACGAMK), EC 2.7.1.59
   N-Acetyl-D-glucosamine + ATP -> N-Acetyl-D-glucosamine 6-phosphate + ADP + H+  (cytosol)
   Genes: lcl_U00096_3_prot_AAC74203_1_1091

13. 1,6-anhydrous-N-Acetylmuramate kinase (ANHMK)
   1,6-anhydrous-N-Acetylmuramate + ATP + H2O -> N-acetylmuramate 6-phosphate + ADP + H+  (cytosol)
   Genes: lcl_U00096_3_prot_AAC74712_1_1631

14. GlcNAc-anhMurNAc tripeptide transport in via proton symport (periplasm) (AGM3Pt2pp)
   N-Acetyl-D-glucosamine(anhydrous)N-Acetylmuramyl-tripeptide [periplasm] + H+ [periplasm] -> N-Acetyl-D-glucosamine(anhydrous)N-Acetylmuramyl-tripeptide [cytosol] + H+ [cytosol]
   Genes: lcl_U00096_3_prot_AAC73536_1_424

15. N-Acetyl-D-glucosamine(anhydrous)N-Acetylmuramyl-tripeptide amidase (AGM3PA)
   N-Acetyl-D-glucosamine(anhydrous)N-Acetylmuramyl-tripeptide + H2O -> L-alanine-D-glutamate-meso-2,6-diaminoheptanedioate + N-Acetyl-D-glucosamine(anhydrous)N-Acetylmuramic acid  (cytosol)
   Genes: lcl_U00096_3_prot_AAC73221_1_110

16. N-Acetyl-D-glucosamine(anhydrous)N-Acetylmuramyl-tripeptide beta -1,4-N-acetylglucosaminidase (AGM3PH)
   N-Acetyl-D-glucosamine(anhydrous)N-Acetylmuramyl-tripeptide + H2O -> N-Acetyl-D-glucosamine + 1,6-anhydrous-N-Acetylmuramyl-tripeptide  (cytosol)
   Genes: lcl_U00096_3_prot_AAC74191_1_1079

17. Anhydrous-N-Acetylmuramyl-tripeptide amidase (AM3PA)
   1,6-anhydrous-N-Acetylmuramyl-tripeptide + H2O -> L-alanine-D-glutamate-meso-2,6-diaminoheptanedioate + 1,6-anhydrous-N-Acetylmuramate  (cytosol)
   Genes: lcl_U00096_3_prot_AAC73221_1_110

18. N-Acetyl-D-glucosamine(anhydrous)N-Acetylmuramyl-tetrapeptide amidase (periplasm) (AGM4PApp)
   N-Acetyl-D-glucosamine(anhydrous)N-Acetylmuramyl-tetrapeptide + H2O -> L-alanine-D-glutamate-meso-2,6-diaminoheptanedioate-D-alanine + N-Acetyl-D-glucosamine(anhydrous)N-Acetylmuramic acid  (periplasm)
   Genes: lcl_U00096_3_prot_AAC73954_1_842 or lcl_U00096_3_prot_AAC75488_1_2405 or lcl_U00096_3_prot_AAC75856_2_2767 or lcl_U00096_3_prot_AAC77126_1_4077

19. Tetrapeptide L,D-carboxypeptidase (periplasm) (4PCPpp)
   L-alanine-D-glutamate-meso-2,6-diaminoheptanedioate-D-alanine + H2O -> L-alanine-D-glutamate-meso-2,6-diaminoheptanedioate + D-Alanine  (periplasm)
   Genes: lcl_U00096_3_prot_AAC75236_1_2152

20. Tetrapeptide (LalaDgluMdapDala) transport via ABC system (periplasm) (4PEPTabcpp)
   L-alanine-D-glutamate-meso-2,6-diaminoheptanedioate-D-alanine [periplasm] + ATP [cytosol] + H2O [cytosol] -> L-alanine-D-glutamate-meso-2,6-diaminoheptanedioate-D-alanine [cytosol] + ADP [cytosol] + H+ [cytosol] + Phosphate [cytosol]
   Genes: lcl_U00096_3_prot_AAC74326_1_1219 or (lcl_U00096_3_prot_AAC75238_2_2154 and lcl_U00096_3_prot_AAC75239_1_2155 and lcl_U00096_3_prot_AAC75240_1_2156 and lcl_U00096_3_prot_AAC75241_1_2157) or (lcl_U00096_3_prot_AAC74325_1_1218 and lcl_U00096_3_prot_AAC74326_1_1219 and lcl_U00096_3_prot_AAC74327_1_1220 and lcl_U00096_3_prot_AAC74329_1_1222 and lcl_U00096_3_prot_AAT48129_1_1221)

21. Tetrapeptide L,D-carboxypeptidase (4PCP)
   L-alanine-D-glutamate-meso-2,6-diaminoheptanedioate-D-alanine + H2O -> L-alanine-D-glutamate-meso-2,6-diaminoheptanedioate + D-Alanine  (cytosol)
   Genes: lcl_U00096_3_prot_AAC74276_1_1166

22. UDP-N-acetylmuramate:L-alanyl-gamma-D-glutamyl-meso-diaminopimelate-D-alanine ligase (UM4PL)
   L-alanine-D-glutamate-meso-2,6-diaminoheptanedioate-D-alanine + ATP + UDP-N-acetylmuramate -> ADP + H+ + Phosphate + UDP-N-acetylmuramoyl-L-alanyl-D-gamma-glutamyl-meso-2,6-diaminopimelate-D-alanine  (cytosol)
   Genes: lcl_U00096_3_prot_AAC77190_1_4138

23. UDP-N-acetylmuramoyl-L-alanyl-D-gamma-glutamyl-meso-2,6-diaminopimelate-D-alanine L,D-carboxypeptidase (UM4PCP)
   H2O + UDP-N-acetylmuramoyl-L-alanyl-D-gamma-glutamyl-meso-2,6-diaminopimelate-D-alanine -> D-Alanine + UDP-N-acetylmuramoyl-L-alanyl-D-gamma-glutamyl-meso-2,6-diaminopimelate  (cytosol)
   Genes: lcl_U00096_3_prot_AAC74276_1_1166

24. N-Acetyl-D-glucosamine(anhydrous)N-Acetylmuramyl-tetrapeptide L,D-carboxypeptidase (periplasmic) (AGM4PCPpp)
   N-Acetyl-D-glucosamine(anhydrous)N-Acetylmuramyl-tetrapeptide + H2O -> D-Alanine + N-Acetyl-D-glucosamine(anhydrous)N-Acetylmuramyl-tripeptide  (periplasm)
   Genes: lcl_U00096_3_prot_AAC75236_1_2152

25. GlcNAc-anhMurNAc tetrapeptide transport in via proton symport (periplasm) (AGM4Pt2pp)
   N-Acetyl-D-glucosamine(anhydrous)N-Acetylmuramyl-tetrapeptide [periplasm] + H+ [periplasm] -> N-Acetyl-D-glucosamine(anhydrous)N-Acetylmuramyl-tetrapeptide [cytosol] + H+ [cytosol]
   Genes: lcl_U00096_3_prot_AAC73536_1_424

26. N-Acetyl-D-glucosamine(anhydrous)N-Acetylmuramyl-tetrapeptide amidase (AGM4PA)
   N-Acetyl-D-glucosamine(anhydrous)N-Acetylmuramyl-tetrapeptide + H2O -> L-alanine-D-glutamate-meso-2,6-diaminoheptanedioate-D-alanine + N-Acetyl-D-glucosamine(anhydrous)N-Acetylmuramic acid  (cytosol)
   Genes: lcl_U00096_3_prot_AAC73221_1_110

27. N-Acetyl-D-glucosamine(anhydrous)N-Acetylmuramyl-tetrapeptide L,D-carboxypeptidase (AGM4PCP)
   N-Acetyl-D-glucosamine(anhydrous)N-Acetylmuramyl-tetrapeptide + H2O -> D-Alanine + N-Acetyl-D-glucosamine(anhydrous)N-Acetylmuramyl-tripeptide  (cytosol)
   Genes: lcl_U00096_3_prot_AAC74276_1_1166

28. N-Acetyl-D-glucosamine(anhydrous)N-Acetylmuramyl-tetrapeptide beta -1,4-N-acetylglucosaminidase (AGM4PH)
   N-Acetyl-D-glucosamine(anhydrous)N-Acetylmuramyl-tetrapeptide + H2O -> N-Acetyl-D-glucosamine + 1,6-anhydrous-N-Acetylmuramyl-tetrapeptide  (cytosol)
   Genes: lcl_U00096_3_prot_AAC74191_1_1079

29. Anhydrous-N-Acetylmuramyl-tetrapeptide amidase (AM4PA)
   1,6-anhydrous-N-Acetylmuramyl-tetrapeptide + H2O -> L-alanine-D-glutamate-meso-2,6-diaminoheptanedioate-D-alanine + 1,6-anhydrous-N-Acetylmuramate  (cytosol)
   Genes: lcl_U00096_3_prot_AAC73221_1_110

30. Anhydrous-N-Acetylmuramyl-tetrapeptide L,D-carboxypeptidase (AM4PCP)
   1,6-anhydrous-N-Acetylmuramyl-tetrapeptide + H2O -> D-Alanine + 1,6-anhydrous-N-Acetylmuramyl-tripeptide  (cytosol)
   Genes: lcl_U00096_3_prot_AAC74276_1_1166

31. Murein D,D-endopeptidase (murein5px4p) (periplasm) (MDDEP3pp)
   H2O + Two disacharide linked murein units, pentapeptide crosslinked tetrapeptide (A2pm->D-ala) (middle of chain) -> Two linked disacharide pentapeptide and tetrapeptide murein units (uncrosslinked, middle of chain)  (periplasm)
   Genes: lcl_U00096_3_prot_AAC73479_1_368 or lcl_U00096_3_prot_AAC74727_1_1646 or lcl_U00096_3_prot_AAC74926_2_1849 or lcl_U00096_3_prot_AAC75195_2_2111 or lcl_U00096_3_prot_AAC75236_1_2152 or lcl_U00096_3_prot_AAC75388_1_2304 or lcl_U00096_3_prot_AAC76214_1_3118

32. Murein D,D-endopeptidase (murein4px4px4p) (periplasm) (MDDEP4pp)
   H2O + Three disacharide linked murein units (tetrapeptide crosslinked tetrapeptide (A2pm->D-ala) & tetrapeptide corsslinked tetrapeptide (A2pm->D-ala)) (middle of chain) -> Three disacharide linked murein units (tetrapeptide crosslinked tetrapeptide (A2pm->D-ala), one uncrosslinked tetrapaptide) (middle of chain)  (periplasm)
   Genes: lcl_U00096_3_prot_AAC73479_1_368 or lcl_U00096_3_prot_AAC74727_1_1646 or lcl_U00096_3_prot_AAC74926_2_1849 or lcl_U00096_3_prot_AAC75195_2_2111 or lcl_U00096_3_prot_AAC75236_1_2152 or lcl_U00096_3_prot_AAC75388_1_2304 or lcl_U00096_3_prot_AAC76214_1_3118

33. Murein lytic transglycosylase (murein4px4p4p) (periplasm) (MLTGY4pp)
   Three disacharide linked murein units (tetrapeptide crosslinked tetrapeptide (A2pm->D-ala), one uncrosslinked tetrapaptide) (middle of chain) -> N-Acetyl-D-glucosamine(anhydrous)N-Acetylmuramyl-tetrapeptide + Two disacharide linked murein units, tetrapeptide corsslinked tetrapeptide (A2pm->D-ala) (middle of chain)  (periplasm)
   Genes: lcl_U00096_3_prot_AAC73316_1_208 or lcl_U00096_3_prot_AAC74181_1_1069 or lcl_U00096_3_prot_AAC74277_2_1167 or lcl_U00096_3_prot_AAC75611_2_2531 or lcl_U00096_3_prot_AAC75743_1_2654 or lcl_U00096_3_prot_AAC75855_1_2766 or lcl_U00096_3_prot_AAC76000_2_2907 or lcl_U00096_3_prot_AAC77345_2_4291

34. Murein D,D-endopeptidase (murein4px4p) (periplasm) (MDDEP1pp)
   H2O + Two disacharide linked murein units, tetrapeptide corsslinked tetrapeptide (A2pm->D-ala) (middle of chain) -> Two linked disacharide tetrapeptide murein units (uncrosslinked, middle of chain)  (periplasm)
   Genes: lcl_U00096_3_prot_AAC73479_1_368 or lcl_U00096_3_prot_AAC74727_1_1646 or lcl_U00096_3_prot_AAC74926_2_1849 or lcl_U00096_3_prot_AAC75195_2_2111 or lcl_U00096_3_prot_AAC75236_1_2152 or lcl_U00096_3_prot_AAC75388_1_2304 or lcl_U00096_3_prot_AAC76214_1_3118

35. Murein lytic transglycosylase (murein4p4p) (periplasm) (MLTGY1pp)
   Two linked disacharide tetrapeptide murein units (uncrosslinked, middle of chain) -> 2 N-Acetyl-D-glucosamine(anhydrous)N-Acetylmuramyl-tetrapeptide  (periplasm)
   Genes: lcl_U00096_3_prot_AAC73316_1_208 or lcl_U00096_3_prot_AAC74181_1_1069 or lcl_U00096_3_prot_AAC74277_2_1167 or lcl_U00096_3_prot_AAC75611_2_2531 or lcl_U00096_3_prot_AAC75743_1_2654 or lcl_U00096_3_prot_AAC75855_1_2766 or lcl_U00096_3_prot_AAC76000_2_2907 or lcl_U00096_3_prot_AAC77345_2_4291

36. Murein L,D-endopeptidase (murein3px3p) (periplasm) (MLDEP1pp)
   H2O + Two disacharide linked murein units, tripeptide crosslinked tripeptide (A2pm->A2pm) (middle of chain) -> Two linked disacharide tripeptide murein units (uncrosslinked, middle of chain)  (periplasm)
   Genes: lcl_U00096_3_prot_AAC74836_1_1755 or lcl_U00096_3_prot_AAC75388_1_2304 or lcl_U00096_3_prot_AAC75547_1_2466

37. Murein lytic transglycosylase (murein3p3p) (periplasm) (MLTGY3pp)
   Two linked disacharide tripeptide murein units (uncrosslinked, middle of chain) -> 2 N-Acetyl-D-glucosamine(anhydrous)N-Acetylmuramyl-tripeptide  (periplasm)
   Genes: lcl_U00096_3_prot_AAC73316_1_208 or lcl_U00096_3_prot_AAC74181_1_1069 or lcl_U00096_3_prot_AAC74277_2_1167 or lcl_U00096_3_prot_AAC75611_2_2531 or lcl_U00096_3_prot_AAC75743_1_2654 or lcl_U00096_3_prot_AAC75855_1_2766 or lcl_U00096_3_prot_AAC76000_2_2907 or lcl_U00096_3_prot_AAC77345_2_4291

38. Murein L,D-endopeptidase (murein5px3p) (periplasm) (MLDEP2pp)
   H2O + Two disacharide linked murein units, pentapeptide corsslinked tripeptide (A2pm->A2pm) (middle of chain) -> Two linked disacharide pentapeptide and tripeptide murein units (uncrosslinked, middle of chain)  (periplasm)
   Genes: lcl_U00096_3_prot_AAC74836_1_1755 or lcl_U00096_3_prot_AAC75388_1_2304 or lcl_U00096_3_prot_AAC75547_1_2466